Chlorocyclohexane and chlorobenzene degradation in Acetobacter pasteurianus IFO 3283-03
Subsystem of Path2Models BMID000000141251, a genome-scale metabolic model of Acetobacter pasteurianus IFO 3283-03. It holds 6 reactions and 1 gene.
The model assigns no subsystems; reactions are grouped by the KEGG pathway of their KEGG reaction, so a group may be only a fragment of its pathway. Arrows are two-way because the pipeline did not curate directions.

1. 4-carboxymethylenebut-2-en-4-olide lactonohydrolase, EC 3.1.1.45
   H2O + trans-dienelactone ⇌ H(+) + maleylacetate  (intracellular)
   Genes: APA03_17850

2. 4-Carboxymethylenebut-2-en-4-olide lactonohydrolase, EC 3.1.1.45
   H2O + 4-carboxylatomethylenebut-2-en-4-olide ⇌ H(+) + maleylacetate  (intracellular)
   Genes: APA03_17850

3. 4-carboxymethylenebut-2-en-4-olide lactonohydrolase, EC 3.1.1.45
   H2O + 2,5-dichloro-trans-dienelactone ⇌ H(+) + 2,5-dichloro-4-oxohex-2-enedioate(2-)  (intracellular)
   Genes: APA03_17850

4. R05511, EC 3.1.1.45
   H2O + cis-2-chloro-4-carboxylatomethylenebut-2-en-1,4-olide ⇌ H(+) + 2-chloromaleylacetate  (intracellular)
   Genes: APA03_17850

5. Protoanemonin lactonohydrolase, EC 3.1.1.45
   H2O + protoanemonin ⇌ H(+) + cis-Acetylacrylate  (intracellular)
   Genes: APA03_17850

6. 2,3,5-trichlorodienelactone lactonohydrolase, EC 3.1.1.45
   H2O + 2,3,5-Trichlorodienelactone ⇌ H(+) + 2,3,5-trichloromaleylacetic acid  (intracellular)
   Genes: APA03_17850